One subsystem of AGORA2 Escherichia coli O104 H4 str 11 3677, a genome-scale metabolic model of Escherichia coli O104 H4 str 11 3677, version 2.01: 7 reactions and 6 genes.

1. carbamate hydro-lyase, EC 4.2.1.104
   Cyanate + H2O → Carbamate  (cytosol)
   Genes: EUFG_RS21995 or WP_000616241.1

2. carbamate hydro-lyase, EC 4.2.1.104
   Carbamate + 2 H+ ⇌ CO2 + Ammonium  (cytosol)
   Genes: WP_000616241.1 or EUFG_RS21995

3. Cyanate C-N-lyase
   Cyanate + H+ + Bicarbonate ⇌ Carbamate + CO2  (cytosol)
   Genes: EUFG_RS21995 or WP_000616241.1

4. NADH:hydroxylamine oxidoreductase
   H2O + NAD+ + Ammonium ⇌ 2 H+ + Hydroxylamine + NADH  (cytosol)
   Genes: WP_000458817.1 or EUFG_RS19260

5. nitric oxide dioxygenase, EC 1.14.12.17
   NADH + 2 Nitric oxide + 2 O2 → H+ + NAD+ + 2 Nitrate  (cytosol)
   Genes: 1048334.3.3367_88.peg

6. nitric oxide dioxygenase, EC 1.14.12.17
   NADPH + 2 Nitric oxide + 2 O2 → H+ + NADP+ + 2 Nitrate  (cytosol)
   Genes: 1048334.3.3367_88.peg

7. Ureidoglycolate hydrolase, EC 3.5.3.19
   H2O + 2 H+ + (-)-Ureidoglycolate → CO2 + glyoxylate + 2 Ammonium  (cytosol)
   Genes: EUFG_RS21210

Genes: EUFG_RS21995, WP_000616241.1, WP_000458817.1, EUFG_RS19260, 1048334.3.3367_88.peg, EUFG_RS21210

Subsystem: Nitrogen metabolism